47839.7 (emmamglass/ProbioticsAndWomensHealth): Thiamine metabolism
Organism: Mycobacterium triplex
8 reactions and 9 genes.
The model file names no subsystems; reactions are grouped by the subsystem or pathway that their identifiers have in BiGG, VMH, KEGG or MetaCyc, so a group may be only a fragment of its pathway.
Gene identifiers with a prefix, such as mfj:MFLOJ_14030, appear to be sequence matches in KEGG and can belong to other species.

- Pyruvate + H+ + Glyceraldehyde3-phosphate -> 1-deoxy-D-xylulose5-phosphate + CO2 in the cytosol. 1-Deoxy-D-Xylulose-5-Phosphate Synthase (EC 2.2.1.7), encoded by mfj:MFLOJ_14030.
- Toxopyrimidine + ATP <-> ADP + H+ + 4-Amino-5-phosphomethyl-2-methylpyrimidine in the cytosol. Hydroxymethylpyrimidine Kinase (Phosphorylating) (EC 2.7.1.49), encoded by mshg:MSG_00631.
- 4-Amino-5-phosphomethyl-2-methylpyrimidine + ATP <-> 4-Amino-2-methyl-5-diphosphomethylpyrimidine + ADP in the cytosol. Hydroxymethylpyrimidine Phosphokinase (EC 2.7.4.7), encoded by mshg:MSG_00631.
- 4-Methyl-5--2-phosphoethyl-thiazole + H+ + 4-Amino-2-methyl-5-diphosphomethylpyrimidine <-> PPi + Thiamine phosphate in the cytosol. Tmp-Ppase (EC 2.5.1.3), encoded by mew:MSWAN_0660 or mfj:MFLOJ_28750.
- Thiamine phosphate + ATP -> ADP + TPP in the cytosol. ATP:thiamin-phosphate phosphotransferase (EC 2.7.4.16), encoded by mfj:MFLOJ_17110.
- H2O + TPP <-> Phosphate + H+ + Thiamine phosphate in the cytosol. Thiamin Diphosphate Phosphohydrolase (EC 3.6.1.15), encoded by mfj:MFLOJ_21540 or psuu:Psuf_007680.
- H2O + Thiamine phosphate -> Thiamin + Phosphate + H+ in the cytosol. Rxnqt-4191.D (EC 3.1.3.-, 3.1.3.100, 3.1.3.2), encoded by llm:llmg_1854 or mfj:MFLOJ_21540 or psuu:Psuf_007680.
- Glycine -> Iminoglycine + 2 H+ in the cytosol. glycine oxidase (EC 1.4.3.19), encoded by mfj:MFLOJ_28740.